Arthrobacter_CORRECTED (javiersolerasanchez/TFG_MicrobialCommunity): Reactions with no subsystem (part 1 of 3)
Organism: an organism or community that the file does not name
407 reactions and 267 genes.

- 24 UDP-N-acetylglucosamine + Isopentadecanoyllipoteichoic acid (n=24), linked, unsubstituted <=> 24 UDP + Isopentadecanoyllipoteichoic acid (n=24), linked, N-acetyl-D-glucosamine in the cytosol_0. isopentadecanoyl-lipoteichoic acid synthesis (n=24), linked, N-acetylglucosamine substituted (EC 2.7.8.-), encoded by kb|g.684.peg.1263.
- N-Acyl-D-mannosamine 6-phosphate <=> N-Acyl-D-glucosamine 6-phosphate in the cytosol. Reaction Added from: gene association: original name:N-Acyl-D-glucosamine 6-phosphate 2-epimerase added from:Arthrobacter_aurescens_TC1_SEED_model (EC 5.1.3.9), no gene assigned.
- H2O + alpha-Methyl-D-glucoside <=> D-Glucose + Methanol in the cytosol_0. beta-glucosidase (methyl-alpha-D-glucoside) (EC 3.2.1.21), encoded by kb|g.684.peg.1533 or kb|g.684.peg.2942 or kb|g.684.peg.4324 or kb|g.684.peg.101 or kb|g.684.peg.4715 or kb|g.684.peg.4625.
- H2O + LACT <=> D-Glucose + Galactose in the cytosol_0. Lactose galactohydrolase (EC 3.2.1.108, 3.2.1.23), encoded by kb|g.684.peg.2079 or kb|g.684.peg.390 or kb|g.684.peg.3575 or kb|g.684.peg.4378 or kb|g.684.peg.2757 or kb|g.684.peg.2226 or kb|g.684.peg.2655.
- ATP + D-Glucose <=> ADP + beta-D-Glucose 6-phosphate in the cytosol_0. Reaction Added from: gene association: original name:Glucokinase added from:Arthrobacter_aurescens_TC1_SEED_model, no gene assigned.
- H2O + beta-Methylglucoside <=> D-Glucose + Methanol in the cytosol_0. beta-glucosidase (EC 3.2.1.21), encoded by kb|g.684.peg.1533 or kb|g.684.peg.2942 or kb|g.684.peg.4324 or kb|g.684.peg.101 or kb|g.684.peg.4715 or kb|g.684.peg.4625.
- D-Glucose <=> D-Fructose in the cytosol_0. xylose isomerase (EC 5.3.1.5), encoded by kb|g.684.peg.3807.
- ATP + D-Fructose <=> ADP + D-fructose-6-phosphate in the cytosol_0. ATP:D-fructose 6-phosphotransferase (EC 2.7.1.1, 2.7.1.4), encoded by kb|g.684.peg.4527 or kb|g.684.peg.3132 or kb|g.684.peg.1614 or kb|g.684.peg.4274.
- CTP + D-fructose-6-phosphate <=> CDP + D-fructose-1,6-bisphosphate in the cytosol_0. Reaction Added from: gene association: original name:CTP:D-fructose-6-phosphate 1-phosphotransferase added from:Arthrobacter_aurescens_TC1_SEED_model (EC 2.7.1.11), no gene assigned.
- Pyruvate + CTP <=> Phosphoenolpyruvate + CDP in the cytosol_0. Reaction Added from: gene association: original name:CTP:pyruvate O2-phosphotransferase added from:Arthrobacter_aurescens_TC1_SEED_model (EC 2.7.1.40), no gene assigned.
- Pyruvate + ITP <=> Phosphoenolpyruvate + IDP in the cytosol_0. Reaction Added from: gene association: original name:ITP:pyruvate O2-phosphotransferase added from:Arthrobacter_aurescens_TC1_SEED_model (EC 2.7.1.40), no gene assigned.
- Pyruvate + UTP <=> UDP + Phosphoenolpyruvate in the cytosol_0. Reaction Added from: gene association: original name:UTP:pyruvate O2-phosphotransferase added from:Arthrobacter_aurescens_TC1_SEED_model (EC 2.7.1.40), no gene assigned.
- ITP + D-fructose-6-phosphate <=> IDP + D-fructose-1,6-bisphosphate in the cytosol_0. Reaction Added from: gene association: original name:ITP:D-fructose-6-phosphate 1-phosphotransferase added from:Arthrobacter_aurescens_TC1_SEED_model (EC 2.7.1.11), no gene assigned.
- AMP + ITP <=> ADP + IDP in the cytosol_0. Reaction Added from: gene association: original name:adentylate kinase (ITP) added from:Arthrobacter_aurescens_TC1_SEED_model, no gene assigned.
- ITP + Sedoheptulose7-phosphate <=> IDP + Sedoheptulose 1,7-bisphosphate in the cytosol_0. Reaction Added from: gene association: original name:ITP:Sedoheptulose 7-phosphate 1-phosphotransferase added from:Arthrobacter_aurescens_TC1_SEED_model (EC 2.7.1.11), no gene assigned.
- CTP + Sedoheptulose7-phosphate <=> CDP + Sedoheptulose 1,7-bisphosphate in the cytosol_0. Reaction Added from: gene association: original name:CTP:Sedoheptulose 7-phosphate 1-phosphotransferase added from:Arthrobacter_aurescens_TC1_SEED_model (EC 2.7.1.11), no gene assigned.
- UTP + Sedoheptulose7-phosphate <=> UDP + Sedoheptulose 1,7-bisphosphate in the cytosol_0. Reaction Added from: gene association: original name:UTP:Sedoheptulose 7-phosphate 1-phosphotransferase added from:Arthrobacter_aurescens_TC1_SEED_model (EC 2.7.1.11), no gene assigned.
- UTP + D-fructose-6-phosphate <=> UDP + D-fructose-1,6-bisphosphate in the cytosol_0. Reaction Added from: gene association: original name:UTP:D-fructose-6-phosphate 1-phosphotransferase added from:Arthrobacter_aurescens_TC1_SEED_model (EC 2.7.1.11), no gene assigned.
- D-mannose-6-phosphate <=> D-fructose-6-phosphate in the cytosol_0. D-Mannose-6-phosphate ketol-isomerase (EC 5.3.1.8), encoded by kb|g.684.peg.864.
- NAD + D-mannitol-1-phosphate <=> NADH + H+ + D-fructose-6-phosphate in the cytosol_0. D-Mannitol-1-phosphate:NAD+ 5-oxidoreductase (EC 1.1.1.17), encoded by kb|g.684.peg.3935.
- D-glucose-6-phosphate <=> D-fructose-6-phosphate in the cytosol_0. D-Glucose-6-phosphate ketol-isomerase (EC 5.3.1.9), encoded by kb|g.684.peg.1457.
- H2O2 + Methanol <=> 2 H2O + Formaldehyde in the cytosol_0. Reaction Added from: gene association: original name:Hydorogen-peroxide:hydrogen-peroxide oxidoreductase added from:Arthrobacter_aurescens_TC1_SEED_model (EC 1.11.1.21, 1.11.1.6, 1.11.1.7), no gene assigned.
- H2O + 1-octadecanoyl-sn-glycerol 3-phosphate <=> H+ + Glycerol-3-phosphate + ocdca in the cytosol_0. Lysophospholipase L1 (2-acylglycerophosphotidate, n-C18:0) (periplasm) (EC 3.1.1.5), encoded by kb|g.684.peg.412 or kb|g.684.peg.1817.
- H2O + 1-hexadecanoyl-sn-glycerol 3-phosphate <=> H+ + Glycerol-3-phosphate + Palmitate in the cytosol_0. Lysophospholipase L1 (2-acylglycerophosphotidate, n-C16:0) (periplasm) (EC 3.1.1.5), encoded by kb|g.684.peg.412 or kb|g.684.peg.1817.
- H2O + 2-dodecanoyl-sn-glycerol 3-phosphate <=> H+ + Glycerol-3-phosphate + ddca in the cytosol_0. Lysophospholipase L2 (2-acylglycerophosphotidate, n-C12:0) (EC 3.1.1.5), encoded by kb|g.684.peg.412 or kb|g.684.peg.1817.
- Glycerol-3-phosphate + CDP-1,2-dihexadec-9-enoylglycerol <=> CMP + Phosphatidylglycerophosphate dihexadec-9-enoyl in the cytosol_0. Phosphatidylglycerol synthase (n-C16:1) (EC 2.7.8.5), encoded by kb|g.684.peg.1798 or kb|g.684.peg.525 or kb|g.684.peg.983.
- Glycerol-3-phosphate + CDP-1,2-dianteisopentadecanoylglycerol <=> CMP + Dianteisopentadecanoylphosphatidylglycerophosphate in the cytosol_0. anteisopentadecanoyl-CDPdiacylglycerol:sn-glycerol-3-phosphate 3-phosphatidyltransferase (EC 2.7.8.5), encoded by kb|g.684.peg.1798 or kb|g.684.peg.525 or kb|g.684.peg.983.
- Glycerol-3-phosphate + fa12coa => CoA + 1-anteisoheptadecanoyl-sn-glycerol 3-phosphate in the cytosol_0. anteisoheptadecanoyl-glycerol-3-phosphate O-acyltransferase (EC 2.3.1.15), no gene assigned.
- fa12coa + 1-anteisoheptadecanoyl-sn-glycerol 3-phosphate => CoA + 1,2-dianteisoheptadecanoyl-sn-glycerol 3-phosphate in the cytosol_0. anteisoheptadecanoyl-1-acylglycerol-3-phosphate O-acyltransferase (EC 2.3.1.51), encoded by kb|g.684.peg.954 or kb|g.684.peg.1145 or kb|g.684.peg.1606 or kb|g.684.peg.878.
- CTP + 1,2-dianteisoheptadecanoyl-sn-glycerol 3-phosphate <=> PPi + CDP-1,2-dianteisoheptadecanoylglycerol in the cytosol_0. anteisoheptadecanoyl-phosphatidate cytidylyltransferase (EC 2.7.7.41), encoded by kb|g.684.peg.833.
- L-Serine + CDP-1,2-dianteisoheptadecanoylglycerol => CMP + H+ + Dianteisoheptadecanoylphosphatidylserine in the cytosol_0. anteisoheptadecanoyl-CDPdiacylglycerol-serine O-phosphatidyltransferase (EC 2.7.8.8), no gene assigned.
- 2 H+ + Dianteisoheptadecanoylphosphatidylserine => CO2 + Dianteisoheptadecanoylphosphatidylethanolamine in the cytosol_0. anteisoheptadecanoyl-phosphatidylserine decarboxylase (EC 4.1.1.65), no gene assigned.
- 37.16 H2O + 41.2914 ATP + 0.00793966 NAD + 0.00793966 NADP + 0.00793966 CoA + 0.00793966 FAD + 0.00793966 Pyridoxal phosphate + 0.00793966 S-Adenosyl-L-methionine + 0.261005 L-Glutamate + 0.00793966 Heme + 0.00793966 Mn2+ + 0.409331 Glycine + 0.00793966 Zn2+ + 0.267561 L-Alanine + 0.0424026 GTP + 0.323695 L-Lysine + 0.148326 L-Aspartate + 0.00793966 GSH + 0.00793966 Sulfate + 0.193398 L-Arginine + 0.0261242 CTP + 0.261005 L-Glutamine + 0.216753 L-Serine + 0.00793966 TPP + 0.00793966 Cu2+ + 0.113498 L-Methionine + 0.0282247 UTP + 0.00793966 Ca2+ + 0.0544956 L-Tryptophan + 0.176189 L-Phenylalanine + 0.11104 L-Tyrosine + 0.056954 L-Cysteine + 0.00793966 Tetrahydrofolate + 0.00793966 Cl- + 0.34746 L-Leucine + 0.0161632 dATP + 0.00793966 Putrescine + 0.0819482 L-Histidine + 0.161028 L-Proline + 0.148326 L-Asparagine + 0.00793966 Co2+ + 0.307716 L-Valine + 0.186842 L-Threonine + 0.00793966 Calomide + 0.00793966 10-Formyltetrahydrofolate + 0.00793966 K+ + 0.00793966 Riboflavin + 0.010713 dGTP + 0.00793966 Mg + 0.00793966 Spermidine + 0.270429 L-Isoleucine + 0.00793966 5-Methyltetrahydrofolate + 0.010713 dCTP + 0.0161632 TTP + 0.00793966 Siroheme + 0.00180606 Bactoprenyl diphosphate + 0.00793966 Fe2+ + 0.00793966 fe3 + 0.00180606 tcam + 0.00793966 ACP + 0.00793966 2-Demethylmenaquinone 8 + 0.00793966 Menaquinone 8 + 0.00858713 phosphatidylethanolamine dioctadecanoyl + 0.00858713 Phosphatidylglycerol dioctadecanoyl + 0.00793966 Ubiquinone-8 + 0.00180606 Peptidoglycan polymer (n subunits) + 0.00180606 glycerol teichoic acid (n=45), linked, unsubstituted + 0.00180606 glycerol teichoic acid (n=45), linked, D-ala substituted + 0.00180606 glycerol teichoic acid (n=45), linked, glucose substituted + 0.00858713 Diisoheptadecanoylphosphatidylethanolamine + 0.00858713 Dianteisoheptadecanoylphosphatidylethanolamine + 0.00858713 Diisoheptadecanoylphosphatidylglycerol + 0.00858713 Dianteisoheptadecanoylphosphatidylglycerol + 0.00180606 Stearoyllipoteichoic acid (n=24), linked, unsubstituted + 0.00180606 Isoheptadecanoyllipoteichoic acid (n=24), linked, unsubstituted + 0.00180606 Anteisoheptadecanoyllipoteichoic acid (n=24), linked, unsubstituted + 0.00180606 Stearoyllipoteichoic acid (n=24), linked, glucose substituted + 0.00180606 Isoheptadecanoyllipoteichoic acid (n=24), linked, glucose substituted + 0.00180606 Anteisoheptadecanoyllipoteichoic acid (n=24), linked, glucose substituted + 0.00180606 Stearoyllipoteichoic acid (n=24), linked, N-acetyl-D-glucosamine + 0.00180606 Isoheptadecanoyllipoteichoic acid (n=24), linked, N-acetyl-D-glucosamine + 0.00180606 Anteisoheptadecanoyllipoteichoic acid (n=24), linked, N-acetyl-D-glucosamine + 0.00180606 Stearoyllipoteichoic acid (n=24), linked, D-alanine substituted + 0.00180606 Isoheptadecanoyllipoteichoic acid (n=24), linked, D-alanine substituted + 0.00180606 Anteisoheptadecanoyllipoteichoic acid (n=24), linked, D-alanine substituted + 0.00858713 Stearoylcardiolipin (B. subtilis) + 0.00858713 Isoheptadecanoylcardiolipin (B. subtilis) + 0.00858713 Anteisoheptadecanoylcardiolipin (B. subtilis) + Protein biosynthesis + DNA replication + RNA transcription => 41.257 ADP + 41.2491 Phosphate + 0.184899 PPi + 41.257 H+ + 0.00793966 Dimethylbenzimidazole + 0.00793966 Cobinamide + Biomass + 0.00793966 apo-ACP + 0.00722423 Peptidoglycan polymer (n-1 subunits) in the cytosol_0. GramPositiveBiomass auto biomass, no gene assigned.
- Undecaprenyl-diphospho-N-acetylmuramoyl--N-acetylglucosamine-L-ala-D-glu-meso-2-6-diaminopimeloyl-D-ala-D-ala + Peptidoglycan polymer (n-1 subunits) <=> Bactoprenyl diphosphate + Peptidoglycan polymer (n subunits) in the cytosol_0. Peptidoglycan subunit synthesis, encoded by kb|g.684.peg.2876 or kb|g.684.peg.2381.
- Glycerol-3-phosphate + CDP-1,2-dianteisoheptadecanoylglycerol <=> CMP + Dianteisoheptadecanoylphosphatidylglycerophosphate in the cytosol_0. anteisoheptadecanoyl-CDPdiacylglycerol:sn-glycerol-3-phosphate 3-phosphatidyltransferase (EC 2.7.8.5), encoded by kb|g.684.peg.1798 or kb|g.684.peg.525 or kb|g.684.peg.983.
- H2O + Dianteisoheptadecanoylphosphatidylglycerophosphate => Phosphate + H+ + Dianteisoheptadecanoylphosphatidylglycerol in the cytosol_0. anteisoheptadecanoyl-Phosphatidylglycerophosphate phosphohydrolase (EC 3.1.3.27), no gene assigned.
- 2 Dianteisoheptadecanoylphosphatidylglycerol <=> Glycerol + Anteisoheptadecanoylcardiolipin (B. subtilis) in the cytosol_0. anteisoheptadecanoyl-cardiolipin synthase, encoded by kb|g.684.peg.3957 or kb|g.684.peg.3536.
- 2 Diisoheptadecanoylphosphatidylglycerol <=> Glycerol + Isoheptadecanoylcardiolipin (B. subtilis) in the cytosol_0. isoheptadecanoyl-cardiolipin synthase, encoded by kb|g.684.peg.3957 or kb|g.684.peg.3536.
- 2 Diisohexadecanoylphosphatidylglycerol <=> Glycerol + Isohexadecanoylcardiolipin (B. subtilis) in the cytosol_0. isohexadecanoyl-cardiolipin synthase, encoded by kb|g.684.peg.3957 or kb|g.684.peg.3536.
- 2 Phosphatidylglycerol dioctadecanoyl <=> Glycerol + Stearoylcardiolipin (B. subtilis) in the cytosol_0. stearoyl-cardiolipin synthase, encoded by kb|g.684.peg.3957 or kb|g.684.peg.3536.
- 2 Dianteisopentadecanoylphosphatidylglycerol <=> Glycerol + Anteisopentadecanoylcardiolipin (B. subtilis) in the cytosol_0. anteisopentadecanoyl-cardiolipin synthase, encoded by kb|g.684.peg.3957 or kb|g.684.peg.3536.
- 2 Phosphatidylglycerol ditetradecanoyl <=> Glycerol + Myristoylcardiolipin (B. subtilis) in the cytosol_0. myristoyl-cardiolipin synthase, encoded by kb|g.684.peg.3957 or kb|g.684.peg.3536.
- 2 Diisopentadecanoylphosphatidylglycerol <=> Glycerol + Isopentadecanoylcardiolipin (B. subtilis) in the cytosol_0. isopentadecanoyl-cardiolipin synthase, encoded by kb|g.684.peg.3957 or kb|g.684.peg.3536.
- 2 Diisotetradecanoylphosphatidylglycerol <=> Glycerol + Isotetradecanoylcardiolipin (B. subtilis) in the cytosol_0. isotetradecanoyl-cardiolipin synthase, encoded by kb|g.684.peg.3957 or kb|g.684.peg.3536.
- 2 Phosphatidylglycerol dihexadecanoyl <=> Glycerol + Palmitoylcardiolipin (B. subtilis) in the cytosol_0. palmitoyl-cardiolipin synthase, encoded by kb|g.684.peg.3957 or kb|g.684.peg.3536.
- H2O + 1-hexadec-9-enoyl-sn-glycerol 3-phosphate <=> H+ + Glycerol-3-phosphate + hexadecenoate in the cytosol_0. Lysophospholipase L1 (2-acylglycerophosphotidate, n-C16:1) (periplasm) (EC 3.1.1.5), encoded by kb|g.684.peg.412 or kb|g.684.peg.1817.
- Glycerol-3-phosphate + CDP-1,2-diisohexadecanoylglycerol <=> CMP + Diisohexadecanoylphosphatidylglycerophosphate in the cytosol_0. isohexadecanoyl-CDPdiacylglycerol:sn-glycerol-3-phosphate 3-phosphatidyltransferase (EC 2.7.8.5), encoded by kb|g.684.peg.1798 or kb|g.684.peg.525 or kb|g.684.peg.983.
- Glycerol-3-phosphate + CDP-1,2-dioctadec-11-enoylglycerol <=> CMP + Phosphatidylglycerophosphate dioctadec-11-enoyl in the cytosol_0. Phosphatidylglycerol synthase (n-C18:1) (EC 2.7.8.5), encoded by kb|g.684.peg.1798 or kb|g.684.peg.525 or kb|g.684.peg.983.
- Glycerol-3-phosphate + CDP-1,2-dihexadecanoylglycerol <=> CMP + Phosphatidylglycerophosphate dihexadecanoyl in the cytosol_0. Phosphatidylglycerol synthase (n-C16:0) (EC 2.7.8.5), encoded by kb|g.684.peg.1798 or kb|g.684.peg.525 or kb|g.684.peg.983.
- H2O + 1-dodecanoyl-sn-glycerol 3-phosphate <=> H+ + Glycerol-3-phosphate + ddca in the cytosol_0. Lysophospholipase L1 (2-acylglycerophosphotidate, n-C12:0) (periplasm) (EC 3.1.1.5), encoded by kb|g.684.peg.412 or kb|g.684.peg.1817.
- Glycerol-3-phosphate + CDP-1,2-diisoheptadecanoylglycerol <=> CMP + Diisoheptadecanoylphosphatidylglycerophosphate in the cytosol_0. isoheptadecanoyl-CDPdiacylglycerol:sn-glycerol-3-phosphate 3-phosphatidyltransferase (EC 2.7.8.5), encoded by kb|g.684.peg.1798 or kb|g.684.peg.525 or kb|g.684.peg.983.
- H2O + Diisoheptadecanoylphosphatidylglycerophosphate => Phosphate + H+ + Diisoheptadecanoylphosphatidylglycerol in the cytosol_0. isoheptadecanoyl-Phosphatidylglycerophosphate phosphohydrolase (EC 3.1.3.27), no gene assigned.
- H2O + 2-hexadec-9-enoyl-sn-glycerol 3-phosphate <=> H+ + Glycerol-3-phosphate + hexadecenoate in the cytosol_0. Lysophospholipase L2 (2-acylglycerophosphotidate, n-C16:1) (EC 3.1.1.5), encoded by kb|g.684.peg.412 or kb|g.684.peg.1817.
- H2O + 2-octadec-11-enoyl-sn-glycerol 3-phosphate <=> H+ + Glycerol-3-phosphate + octadecenoate in the cytosol_0. Lysophospholipase L2 (2-acylglycerophosphotidate, n-C18:1) (EC 3.1.1.5), encoded by kb|g.684.peg.412 or kb|g.684.peg.1817.
- H2O + 1-tetradecanoyl-sn-glycerol 3-phosphate <=> H+ + Glycerol-3-phosphate + Myristic acid in the cytosol_0. Lysophospholipase L1 (2-acylglycerophosphotidate, n-C14:0) (periplasm) (EC 3.1.1.5), encoded by kb|g.684.peg.412 or kb|g.684.peg.1817.
- Glycerol-3-phosphate + CDP-1,2-dioctadecanoylglycerol <=> CMP + Phosphatidylglycerophosphate dioctadecanoyl in the cytosol_0. Phosphatidylglycerol synthase (n-C18:0) (EC 2.7.8.5), encoded by kb|g.684.peg.1798 or kb|g.684.peg.525 or kb|g.684.peg.983.
- H2O + Phosphatidylglycerophosphate dioctadecanoyl => Phosphate + H+ + Phosphatidylglycerol dioctadecanoyl in the cytosol_0. phosphatidylglycerol phosphate phosphatase (n-C18:0) (EC 3.1.3.27), no gene assigned.
- Glycerol-3-phosphate + CDP-1,2-diisotetradecanoylglycerol <=> CMP + Diisotetradecanoylphosphatidylglycerophosphate in the cytosol_0. isotetradecanoyl-CDPdiacylglycerol:sn-glycerol-3-phosphate 3-phosphatidyltransferase (EC 2.7.8.5), encoded by kb|g.684.peg.1798 or kb|g.684.peg.525 or kb|g.684.peg.983.
- H2O + 2-hexadecanoyl-sn-glycerol 3-phosphate <=> H+ + Glycerol-3-phosphate + Palmitate in the cytosol_0. Lysophospholipase L2 (2-acylglycerophosphotidate, n-C16:0) (EC 3.1.1.5), encoded by kb|g.684.peg.412 or kb|g.684.peg.1817.
- Glycerol-3-phosphate + CDP-1,2-ditetradecanoylglycerol <=> CMP + Phosphatidylglycerophosphate ditetradecanoyl in the cytosol_0. Phosphatidylglycerol synthase (n-C14:0) (EC 2.7.8.5), encoded by kb|g.684.peg.1798 or kb|g.684.peg.525 or kb|g.684.peg.983.
- Glycerol-3-phosphate + CDP-1,2-ditetradec-7-enoylglycerol <=> CMP + Phosphatidylglycerophosphate ditetradec-7-enoyl in the cytosol_0. Phosphatidylglycerol synthase (n-C14:1) (EC 2.7.8.5), encoded by kb|g.684.peg.1798 or kb|g.684.peg.525 or kb|g.684.peg.983.
- H2O + 2-octadecanoyl-sn-glycerol 3-phosphate <=> H+ + Glycerol-3-phosphate + ocdca in the cytosol_0. Lysophospholipase L2 (2-acylglycerophosphotidate, n-C18:0) (EC 3.1.1.5), encoded by kb|g.684.peg.412 or kb|g.684.peg.1817.
- H2O + 1-octadec-11-enoyl-sn-glycerol 3-phosphate <=> H+ + Glycerol-3-phosphate + octadecenoate in the cytosol_0. Lysophospholipase L1 (2-acylglycerophosphotidate, n-C18:1) (periplasm) (EC 3.1.1.5), encoded by kb|g.684.peg.412 or kb|g.684.peg.1817.
- Glycerol-3-phosphate + CDP-1,2-diisopentadecanoylglycerol <=> CMP + Diisopentadecanoylphosphatidylglycerophosphate in the cytosol_0. isopentadecanoyl-CDPdiacylglycerol:sn-glycerol-3-phosphate 3-phosphatidyltransferase (EC 2.7.8.5), encoded by kb|g.684.peg.1798 or kb|g.684.peg.525 or kb|g.684.peg.983.
- H2O + 2-tetradecanoyl-sn-glycerol 3-phosphate <=> H+ + Glycerol-3-phosphate + Myristic acid in the cytosol_0. Lysophospholipase L2 (2-acylglycerophosphotidate, n-C14:0) (EC 3.1.1.5), encoded by kb|g.684.peg.412 or kb|g.684.peg.1817.
- Glycerol-3-phosphate + fa11coa => CoA + 1-isoheptadecanoyl-sn-glycerol 3-phosphate in the cytosol_0. isoheptadecanoyl-glycerol-3-phosphate O-acyltransferase (EC 2.3.1.15), no gene assigned.
- fa11coa + 1-isoheptadecanoyl-sn-glycerol 3-phosphate => CoA + 1,2-diisoheptadecanoyl-sn-glycerol 3-phosphate in the cytosol_0. isoheptadecanoyl-1-acylglycerol-3-phosphate O-acyltransferase (EC 2.3.1.51), encoded by kb|g.684.peg.954 or kb|g.684.peg.1145 or kb|g.684.peg.1606 or kb|g.684.peg.878.
- CTP + 1,2-diisoheptadecanoyl-sn-glycerol 3-phosphate <=> PPi + CDP-1,2-diisoheptadecanoylglycerol in the cytosol_0. isoheptadecanoyl-phosphatidate cytidylyltransferase (EC 2.7.7.41), encoded by kb|g.684.peg.833.
- L-Serine + CDP-1,2-diisoheptadecanoylglycerol => CMP + H+ + Diisoheptadecanoylphosphatidylserine in the cytosol_0. isoheptadecanoyl-CDPdiacylglycerol-serine O-phosphatidyltransferase (EC 2.7.8.8), no gene assigned.
- 2 H+ + Diisoheptadecanoylphosphatidylserine => CO2 + Diisoheptadecanoylphosphatidylethanolamine in the cytosol_0. isoheptadecanoyl-phosphatidylserine decarboxylase (EC 4.1.1.65), no gene assigned.
- Glycerol-3-phosphate + CDP-1,2-didodecanoylglycerol <=> CMP + Phosphatidylglycerophosphate didodecanoyl in the cytosol_0. Phosphatidylglycerol synthase (n-C12:0) (EC 2.7.8.5), encoded by kb|g.684.peg.1798 or kb|g.684.peg.525 or kb|g.684.peg.983.
- ATP + CoA + H+ + Myristic acid <=> PPi + AMP + Myristoyl-CoA in the cytosol_0. Reaction Added from: gene association: original name:fatty-acid-CoA ligase (tetradecanoate transport via vectoral Co-A coupling) added from:Arthrobacter_aurescens_TC1_SEED_model (EC 6.2.1.3), no gene assigned.
- CoA + Myristoyl-ACP <=> Myristoyl-CoA + ACP in the cytosol_0. Reaction Added from: gene association: original name:tetradecanoyl-ACP:[acyl-carrier-protein] transferase added from:Arthrobacter_aurescens_TC1_SEED_model, no gene assigned.
- Myristoyl-CoA + 1-tetradecanoyl-sn-glycerol 3-phosphate => CoA + 1,2-ditetradecanoyl-sn-glycerol 3-phosphate in the cytosol_0. myristoyl-1-acylglycerol-3-phosphate O-acyltransferase (EC 2.3.1.51), encoded by kb|g.684.peg.954 or kb|g.684.peg.1145 or kb|g.684.peg.1606 or kb|g.684.peg.878.
- CTP + 1,2-ditetradecanoyl-sn-glycerol 3-phosphate <=> PPi + CDP-1,2-ditetradecanoylglycerol in the cytosol_0. CDP-diacylglycerol synthetase (n-C14:0) (EC 2.7.7.41), encoded by kb|g.684.peg.833.
- Myristoyl-ACP + 1-tetradecanoyl-sn-glycerol 3-phosphate <=> ACP + 1,2-ditetradecanoyl-sn-glycerol 3-phosphate in the cytosol_0. 1-tetradecanoyl-sn-glycerol 3-phosphate O-acyltransferase (n-C14:0) (EC 2.3.1.51), encoded by kb|g.684.peg.954 or kb|g.684.peg.1145 or kb|g.684.peg.1606 or kb|g.684.peg.878.
- Isovaleryl-CoA + ACP => CoA + isovaleryl-ACP in the cytosol_0. 3-methylbutanoyl-CoA:[acyl-carrier-protein] transferase (EC 2.3.1.0), no gene assigned.
- H+ + Malonyl-acyl-carrierprotein- + isovaleryl-ACP => CO2 + ACP + 5-methyl-3-oxo-hexanoyl-ACP in the cytosol_0. 3-methylbutanoyl-ACP:malonyl-[acyl-carrier-protein] C-acyltransferase (decarboxylating) (EC 2.3.1.0), encoded by () and (kb|g.684.peg.1194 or kb|g.684.peg.1186).
- 2-Methylbutyryl-CoA + ACP => CoA + 2-methylbutyryl-ACP in the cytosol_0. 2-methylbutanoyl-CoA:[acyl-carrier-protein] transferase (EC 2.3.1.0), no gene assigned.
- H+ + Malonyl-acyl-carrierprotein- + 2-methylbutyryl-ACP => CO2 + ACP + 4-methyl-3-oxo-hexanoyl-ACP in the cytosol_0. 4-methyl-3-oxo-hexanoyl-ACP:malonyl-[acyl-carrier-protein] C-acyltransferase (decarboxylating) (EC 2.3.1.0), encoded by () and (kb|g.684.peg.1194 or kb|g.684.peg.1186).
- CoA + Octodecanoyl-ACP <=> strcoa + ACP in the cytosol_0. Reaction Added from: gene association: original name:stearyl-ACP:[acyl-carrier-protein] transferase added from:Arthrobacter_aurescens_TC1_SEED_model (EC 2.3.1.3), no gene assigned.
- ATP + CoA + H+ + ocdca <=> PPi + AMP + strcoa in the cytosol_0. Reaction Added from: gene association: original name:fatty-acid-CoA ligase (octadecanoate transport via vectoral Co-A coupling) added from:Arthrobacter_aurescens_TC1_SEED_model (EC 6.2.1.3), no gene assigned.
- strcoa + 1-octadecanoyl-sn-glycerol 3-phosphate => CoA + 1,2-dioctadecanoyl-sn-glycerol 3-phosphate in the cytosol_0. stearoyl-1-acylglycerol-3-phosphate O-acyltransferase (EC 2.3.1.51), encoded by kb|g.684.peg.954 or kb|g.684.peg.1145 or kb|g.684.peg.1606 or kb|g.684.peg.878.
- CTP + 1,2-dioctadecanoyl-sn-glycerol 3-phosphate <=> PPi + CDP-1,2-dioctadecanoylglycerol in the cytosol_0. CDP-diacylglycerol synthetase (n-C18:0) (EC 2.7.7.41), encoded by kb|g.684.peg.833.
- Octadecanoyl-ACP + 1-octadecanoyl-sn-glycerol 3-phosphate <=> ACP + 1,2-dioctadecanoyl-sn-glycerol 3-phosphate in the cytosol_0. 1-octadecanoyl-sn-glycerol 3-phosphate O-acyltransferase (n-C18:0) (EC 2.3.1.51), encoded by kb|g.684.peg.954 or kb|g.684.peg.1145 or kb|g.684.peg.1606 or kb|g.684.peg.878.
- NADPH + H+ + 4-methyl-3-oxo-hexanoyl-ACP <=> NADP + 4-methyl-3-hydroxy-hexanoyl-ACP in the cytosol_0. 4-methyl-3-oxo-hexanoyl-ACP:NADP+ oxidoreductase (EC 1.1.1.0), encoded by kb|g.684.peg.4072 or kb|g.684.peg.289 or kb|g.684.peg.3291 or kb|g.684.peg.1991 or kb|g.684.peg.3771 or kb|g.684.peg.4166 or kb|g.684.peg.1342 or kb|g.684.peg.367 or kb|g.684.peg.1440 or kb|g.684.peg.4016 or kb|g.684.peg.1216 or kb|g.684.peg.2941 or kb|g.684.peg.1969 or kb|g.684.peg.4158 or kb|g.684.peg.1055.
- 4-methyl-3-hydroxy-hexanoyl-ACP <=> H2O + 4-methyl-trans-hex-2-enoyl-ACP in the cytosol_0. 4-methyl-3-hydroxy-hexanoyl-ACP hydro-lyase (EC 4.2.1.0), encoded by kb|g.684.peg.1673.
- NADPH + H+ + 4-methyl-trans-hex-2-enoyl-ACP => NADP + 4-methyl-hexanoyl-ACP in the cytosol_0. 4-methyl-trans-hex-2-enoyl-ACP:NADP+ oxidoreductase (A-specific) (EC 1.3.1.0), encoded by kb|g.684.peg.1576.
- H+ + Malonyl-acyl-carrierprotein- + 4-methyl-hexanoyl-ACP => CO2 + ACP + 6-methyl-3-oxo-octanoyl-ACP in the cytosol_0. 4-methyl-hexanoyl-ACP:malonyl-[acyl-carrier-protein] C-acyltransferase (decarboxylating) (EC 2.3.1.0), encoded by () and (kb|g.684.peg.1194 or kb|g.684.peg.1186).
- NADPH + H+ + 6-methyl-3-oxo-octanoyl-ACP <=> NADP + 6-methyl-3-hydroxy-octanoyl-ACP in the cytosol_0. 6-methyl-3-oxo-octanoyl-ACP:NADP+ oxidoreductase (EC 1.1.1.0), encoded by kb|g.684.peg.4072 or kb|g.684.peg.289 or kb|g.684.peg.3291 or kb|g.684.peg.1991 or kb|g.684.peg.3771 or kb|g.684.peg.4166 or kb|g.684.peg.1342 or kb|g.684.peg.367 or kb|g.684.peg.1440 or kb|g.684.peg.4016 or kb|g.684.peg.1216 or kb|g.684.peg.2941 or kb|g.684.peg.1969 or kb|g.684.peg.4158 or kb|g.684.peg.1055.
- 6-methyl-3-hydroxy-octanoyl-ACP <=> H2O + 6-methyl-trans-oct-2-enoyl-ACP in the cytosol_0. 6-methyl-3-hydroxy-octanoyl-ACP hydro-lyase (EC 4.2.1.0), encoded by kb|g.684.peg.1673.
- NADPH + H+ + 6-methyl-trans-oct-2-enoyl-ACP => NADP + 6-methyl-octanoyl-ACP in the cytosol_0. 6-methyl-trans-oct-2-enoyl-ACP:NADP+ oxidoreductase (A-specific) (EC 1.3.1.0), encoded by kb|g.684.peg.1576.
- H+ + Malonyl-acyl-carrierprotein- + 6-methyl-octanoyl-ACP => CO2 + ACP + 8-methyl-3-oxo-decanoyl-ACP in the cytosol_0. 6-methyl-octanoyl-ACP:malonyl-[acyl-carrier-protein] C-acyltransferase (decarboxylating) (EC 2.3.1.0), encoded by () and (kb|g.684.peg.1194 or kb|g.684.peg.1186).
- NADPH + H+ + 8-methyl-3-oxo-decanoyl-ACP <=> NADP + 8-methyl-3-hydroxy-decanoyl-ACP in the cytosol_0. 8-methyl-3-oxo-decanoyl-ACP:NADP+ oxidoreductase (EC 1.1.1.0), encoded by kb|g.684.peg.4072 or kb|g.684.peg.289 or kb|g.684.peg.3291 or kb|g.684.peg.1991 or kb|g.684.peg.3771 or kb|g.684.peg.4166 or kb|g.684.peg.1342 or kb|g.684.peg.367 or kb|g.684.peg.1440 or kb|g.684.peg.4016 or kb|g.684.peg.1216 or kb|g.684.peg.2941 or kb|g.684.peg.1969 or kb|g.684.peg.4158 or kb|g.684.peg.1055.
- 8-methyl-3-hydroxy-decanoyl-ACP <=> H2O + 8-methyl-trans-dec-2-enoyl-ACP in the cytosol_0. 8-methyl-3-hydroxy-decanoyl-ACP hydro-lyase (EC 4.2.1.0), encoded by kb|g.684.peg.1673.
- NADPH + H+ + 8-methyl-trans-dec-2-enoyl-ACP => NADP + 8-methyl-decanoyl-ACP in the cytosol_0. 8-methyl-trans-dec-2-enoyl-ACP:NADP+ oxidoreductase (A-specific) (EC 1.3.1.0), encoded by kb|g.684.peg.1576.
- H+ + Malonyl-acyl-carrierprotein- + 8-methyl-decanoyl-ACP => CO2 + ACP + 10-methyl-3-oxo-dodecanoyl-ACP in the cytosol_0. 8-methyl-decanoyl-ACP:malonyl-[acyl-carrier-protein] C-acyltransferase (decarboxylating) (EC 2.3.1.0), encoded by () and (kb|g.684.peg.1194 or kb|g.684.peg.1186).
- NADPH + H+ + 10-methyl-3-oxo-dodecanoyl-ACP <=> NADP + 10-methyl-3-hydroxy-dodecanoyl-ACP in the cytosol_0. 10-methyl-3-oxo-dodecanoyl-ACP:NADP+ oxidoreductase (EC 1.1.1.0), encoded by kb|g.684.peg.4072 or kb|g.684.peg.289 or kb|g.684.peg.3291 or kb|g.684.peg.1991 or kb|g.684.peg.3771 or kb|g.684.peg.4166 or kb|g.684.peg.1342 or kb|g.684.peg.367 or kb|g.684.peg.1440 or kb|g.684.peg.4016 or kb|g.684.peg.1216 or kb|g.684.peg.2941 or kb|g.684.peg.1969 or kb|g.684.peg.4158 or kb|g.684.peg.1055.
- 10-methyl-3-hydroxy-dodecanoyl-ACP <=> H2O + 10-methyl-trans-dodec-2-enoyl-ACP in the cytosol_0. 10-methyl-3-hydroxy-dodecanoyl-ACP hydro-lyase (EC 4.2.1.0), encoded by kb|g.684.peg.1673.
- NADPH + H+ + 10-methyl-trans-dodec-2-enoyl-ACP => NADP + 10-methyl-dodecanoyl-ACP in the cytosol_0. 10-methyl-trans-dodec-2-enoyl-ACP:NADP+ oxidoreductase (A-specific) (EC 1.3.1.0), encoded by kb|g.684.peg.1576.
- H+ + Malonyl-acyl-carrierprotein- + 10-methyl-dodecanoyl-ACP => CO2 + ACP + 12-methyl-3-oxo-tetra-decanoyl-ACP in the cytosol_0. 10-methyl-dodecanoyl-ACP:malonyl-[acyl-carrier-protein] C-acyltransferase (decarboxylating) (EC 2.3.1.0), encoded by () and (kb|g.684.peg.1194 or kb|g.684.peg.1186).
- NADPH + H+ + 12-methyl-3-oxo-tetra-decanoyl-ACP <=> NADP + 12-methyl-3-hydroxy-tetra-decanoyl-ACP in the cytosol_0. 12-methyl-3-oxo-tetra-decanoyl-ACP:NADP+ oxidoreductase (EC 1.1.1.0), encoded by kb|g.684.peg.4072 or kb|g.684.peg.289 or kb|g.684.peg.3291 or kb|g.684.peg.1991 or kb|g.684.peg.3771 or kb|g.684.peg.4166 or kb|g.684.peg.1342 or kb|g.684.peg.367 or kb|g.684.peg.1440 or kb|g.684.peg.4016 or kb|g.684.peg.1216 or kb|g.684.peg.2941 or kb|g.684.peg.1969 or kb|g.684.peg.4158 or kb|g.684.peg.1055.
- 12-methyl-3-hydroxy-tetra-decanoyl-ACP <=> H2O + 12-methyl-trans-tetra-dec-2-enoyl-ACP in the cytosol_0. 12-methyl-3-hydroxy-tetra-decanoyl-ACP hydro-lyase (EC 4.2.1.0), encoded by kb|g.684.peg.1673.
- NADPH + H+ + 12-methyl-trans-tetra-dec-2-enoyl-ACP => NADP + 12-methyl-tetra-decanoyl-ACP in the cytosol_0. 12-methyl-trans-tetra-dec-2-enoyl-ACP:NADP+ oxidoreductase (A-specific) (EC 1.3.1.0), encoded by kb|g.684.peg.1576.
- H+ + Malonyl-acyl-carrierprotein- + 12-methyl-tetra-decanoyl-ACP => CO2 + ACP + 14-methyl-3-oxo-hexa-decanoyl-ACP in the cytosol_0. 12-methyl-tetra-decanoyl-ACP:malonyl-[acyl-carrier-protein] C-acyltransferase (decarboxylating) (EC 2.3.1.0), encoded by () and (kb|g.684.peg.1194 or kb|g.684.peg.1186).
- NADPH + H+ + 14-methyl-3-oxo-hexa-decanoyl-ACP <=> NADP + 14-methyl-3-hydroxy-hexa-decanoyl-ACP in the cytosol_0. 14-methyl-3-oxo-hexa-decanoyl-ACP:NADP+ oxidoreductase (EC 1.1.1.0), encoded by kb|g.684.peg.4072 or kb|g.684.peg.289 or kb|g.684.peg.3291 or kb|g.684.peg.1991 or kb|g.684.peg.3771 or kb|g.684.peg.4166 or kb|g.684.peg.1342 or kb|g.684.peg.367 or kb|g.684.peg.1440 or kb|g.684.peg.4016 or kb|g.684.peg.1216 or kb|g.684.peg.2941 or kb|g.684.peg.1969 or kb|g.684.peg.4158 or kb|g.684.peg.1055.
- 14-methyl-3-hydroxy-hexa-decanoyl-ACP <=> H2O + 14-methyl-trans-hexa-dec-2-enoyl-ACP in the cytosol_0. 14-methyl-3-hydroxy-hexa-decanoyl-ACP hydro-lyase (EC 4.2.1.0), encoded by kb|g.684.peg.1673.
- NADPH + H+ + 14-methyl-trans-hexa-dec-2-enoyl-ACP => NADP + 14-methyl-hexa-decanoyl-ACP in the cytosol_0. 14-methyl-trans-hexa-dec-2-enoyl-ACP:NADP+ oxidoreductase (A-specific) (EC 1.3.1.0), encoded by kb|g.684.peg.1576.
- CoA + 14-methyl-hexa-decanoyl-ACP => fa12coa + ACP in the cytosol_0. 14-methyl-hexa-decanoyl-ACP:[acyl-carrier-protein] transferase (EC 2.3.1.0), no gene assigned.
- NADPH + H+ + 5-methyl-3-oxo-hexanoyl-ACP <=> NADP + 5-methyl-3-hydroxy-hexanoyl-ACP in the cytosol_0. 5-methyl-3-oxo-hexanoyl-ACP:NADP+ oxidoreductase (EC 1.1.1.0), encoded by kb|g.684.peg.4072 or kb|g.684.peg.289 or kb|g.684.peg.3291 or kb|g.684.peg.1991 or kb|g.684.peg.3771 or kb|g.684.peg.4166 or kb|g.684.peg.1342 or kb|g.684.peg.367 or kb|g.684.peg.1440 or kb|g.684.peg.4016 or kb|g.684.peg.1216 or kb|g.684.peg.2941 or kb|g.684.peg.1969 or kb|g.684.peg.4158 or kb|g.684.peg.1055.
- 5-methyl-3-hydroxy-hexanoyl-ACP <=> H2O + 5-methyl-trans-hex-2-enoyl-ACP in the cytosol_0. 5-methyl-3-hydroxy-hexanoyl-ACP hydro-lyase (EC 4.2.1.0), encoded by kb|g.684.peg.1673.
- NADPH + H+ + 5-methyl-trans-hex-2-enoyl-ACP => NADP + 5-methyl-hexanoyl-ACP in the cytosol_0. 5-methyl-trans-hex-2-enoyl-ACP:NADP+ oxidoreductase (A-specific) (EC 1.3.1.0), encoded by kb|g.684.peg.1576.
- H+ + Malonyl-acyl-carrierprotein- + 5-methyl-hexanoyl-ACP => CO2 + ACP + 7-methyl-3-oxo-octanoyl-ACP in the cytosol_0. 5-methyl-hexanoyl-ACP:malonyl-[acyl-carrier-protein] C-acyltransferase (decarboxylating) (EC 2.3.1.0), encoded by () and (kb|g.684.peg.1194 or kb|g.684.peg.1186).
- NADPH + H+ + 7-methyl-3-oxo-octanoyl-ACP <=> NADP + 7-methyl-3-hydroxy-octanoyl-ACP in the cytosol_0. 7-methyl-3-oxo-octanoyl-ACP:NADP+ oxidoreductase (EC 1.1.1.0), encoded by kb|g.684.peg.4072 or kb|g.684.peg.289 or kb|g.684.peg.3291 or kb|g.684.peg.1991 or kb|g.684.peg.3771 or kb|g.684.peg.4166 or kb|g.684.peg.1342 or kb|g.684.peg.367 or kb|g.684.peg.1440 or kb|g.684.peg.4016 or kb|g.684.peg.1216 or kb|g.684.peg.2941 or kb|g.684.peg.1969 or kb|g.684.peg.4158 or kb|g.684.peg.1055.
- 7-methyl-3-hydroxy-octanoyl-ACP <=> H2O + 7-methyl-trans-oct-2-enoyl-ACP in the cytosol_0. 7-methyl-3-hydroxy-octanoyl-ACP hydro-lyase (EC 4.2.1.0), encoded by kb|g.684.peg.1673.
- NADPH + H+ + 7-methyl-trans-oct-2-enoyl-ACP => NADP + 7-methyl-octanoyl-ACP in the cytosol_0. 7-methyl-trans-oct-2-enoyl-ACP:NADP+ oxidoreductase (A-specific) (EC 1.3.1.0), encoded by kb|g.684.peg.1576.
- H+ + Malonyl-acyl-carrierprotein- + 7-methyl-octanoyl-ACP => CO2 + ACP + 9-methyl-3-oxo-decanoyl-ACP in the cytosol_0. 7-methyl-octanoyl-ACP:malonyl-[acyl-carrier-protein] C-acyltransferase (decarboxylating) (EC 2.3.1.0), encoded by () and (kb|g.684.peg.1194 or kb|g.684.peg.1186).
- NADPH + H+ + 9-methyl-3-oxo-decanoyl-ACP <=> NADP + 9-methyl-3-hydroxy-decanoyl-ACP in the cytosol_0. 9-methyl-3-oxo-decanoyl-ACP:NADP+ oxidoreductase (EC 1.1.1.0), encoded by kb|g.684.peg.4072 or kb|g.684.peg.289 or kb|g.684.peg.3291 or kb|g.684.peg.1991 or kb|g.684.peg.3771 or kb|g.684.peg.4166 or kb|g.684.peg.1342 or kb|g.684.peg.367 or kb|g.684.peg.1440 or kb|g.684.peg.4016 or kb|g.684.peg.1216 or kb|g.684.peg.2941 or kb|g.684.peg.1969 or kb|g.684.peg.4158 or kb|g.684.peg.1055.
- 9-methyl-3-hydroxy-decanoyl-ACP <=> H2O + 9-methyl-trans-dec-2-enoyl-ACP in the cytosol_0. 9-methyl-3-hydroxy-decanoyl-ACP hydro-lyase (EC 4.2.1.0), encoded by kb|g.684.peg.1673.
- NADPH + H+ + 9-methyl-trans-dec-2-enoyl-ACP => NADP + 9-methyl-decanoyl-ACP in the cytosol_0. 9-methyl-trans-dec-2-enoyl-ACP:NADP+ oxidoreductase (A-specific) (EC 1.3.1.0), encoded by kb|g.684.peg.1576.
- H+ + Malonyl-acyl-carrierprotein- + 9-methyl-decanoyl-ACP => CO2 + ACP + 11-methyl-3-oxo-dodecanoyl-ACP in the cytosol_0. 9-methyl-decanoyl-ACP:malonyl-[acyl-carrier-protein] C-acyltransferase (decarboxylating) (EC 2.3.1.0), encoded by () and (kb|g.684.peg.1194 or kb|g.684.peg.1186).